Pathway: Nitrogen cycle - Abyssalbus ytuae
KEGG pathway fbm01310
Organism: Abyssalbus ytuae (Prokaryotes > Bacteria > Bacteroidota > Abyssalbus)
The steps and any description are KEGG's general ones. This genome's genes are matched to them by orthology.
Class: Pathway map

## Assimilatory nitrate reduction, nitrate => ammonia (module M00531, partly present)
(1) Nitrate => Nitrite. Nitrite + H2O + 2 Oxidized ferredoxin <=> Nitrate + 2 Reduced ferredoxin (R00791, EC 1.7.7.2). Catalysed by ferredoxin-nitrate reductase: MQE35_01960.
(2) Nitrite => Ammonia. Ammonia + 3 NAD+ + 2 H2O <=> Nitrite + 3 NADH + 3 H+ (R00787, EC 1.7.1.15). Catalysed by nitrite reductase (NADH) large subunit: nirB (MQE35_02005); nitrite reductase (NADH) small subunit: nirD (MQE35_02000).
